One subsystem of Halo-GEM_v1 (Halo-GEM), a genome-scale metabolic model of an organism that the file does not name: 3 reactions and 3 genes.

1. N-acetyl-beta-muramate 6-phosphate phosphatase, EC 3.1.3.105
   N-acetyl-D-muramate 6-phosphate + H2O → N-Acetylmuramate + phosphate  (cytosol)
   Genes: TD01GL001870

2. N-acetyl-D-muramate 1-kinase, EC 2.7.1.221
   ATP + N-Acetylmuramate → ADP + N-acetyl-alpha-D-muramate 1-phosphate + H+  (cytosol)
   Genes: TD01GL002917

3. N-acetyl-alpha-D-muramate 1-phosphate uridylyltransferase, EC 2.7.7.99
   N-acetyl-alpha-D-muramate 1-phosphate + H+ + UDP → phosphate + UDP-N-acetyl-alpha-D-muramate  (cytosol)
   Genes: TD01GL002918

Subsystem: anhydromuropeptides recycling II